biotin biosynthesis I in Weissella oryzae
Subsystem of 1129792.0 (lanl/friendlyNets), a genome-scale metabolic model of Weissella oryzae. It holds 5 reactions and 5 genes.
The model file names no subsystems; reactions are grouped by the subsystem or pathway that their identifiers have in BiGG, VMH, KEGG or MetaCyc, so a group may be only a fragment of its pathway.

- Malonyl-acp-methyl-ester + Malonyl-acyl-carrierprotein- <-> CO2 + ACP + 3-Ketoglutaryl-ACP-methyl-ester in the cytosol. 3-oxo-glutaryl-[acp] methyl ester synthase, encoded by GAK31680.1.
- 3-Ketoglutaryl-ACP-methyl-ester + NADPH + H+ <-> 3-Hydroxyglutaryl-ACP-methyl-ester + NADP in the cytosol. 3-oxo-glutaryl-[acp] methyl ester reductase (EC 1.1.1.100), encoded by GAK31679.1.
- 3-Hydroxyglutaryl-ACP-methyl-ester -> Enoylglutaryl-ACP-methyl-esters + H2O in the cytosol. RXN-11477 (EC 4.2.1.59), encoded by GAK31682.1 or GAK31673.1.
- 3-Ketopimeloyl-ACP-methyl-esters + NADPH + H+ <-> NADP + 3-hydroxypimeloyl-ACP-methyl-esters in the cytosol. 3-oxo-pimeloyl-[acp] methyl ester reductase (EC 1.1.1.100), encoded by GAK30966.1 or GAK31679.1.
- 3-hydroxypimeloyl-ACP-methyl-esters -> Enoylpimeloyl-ACP-methyl-esters + H2O in the cytosol. RXN-11481 (EC 4.2.1.59), encoded by GAK31682.1 or GAK31673.1.